Thiamine metabolism in Escherichia coli str. K-12 substr. MG1655
Subsystem of AGORA 1.03 Escherichia coli str. K-12 substr. MG1655, a genome-scale metabolic model of Escherichia coli str. K-12 substr. MG1655. It holds 9 reactions and 11 genes.

1. 4-amino-5-hydroxymethyl-2-methylpyrimidine synthetase (AHMMPS)
   5-amino-1-(5-phospho-D-ribosyl)imidazole + H2O → 4-Amino-5-hydroxymethyl-2-methylpyrimidine + glycolaldehyde + 0.5 O2 + phosphate  (cytosol)
   Genes: 511145.12.peg.4108

2. hydroxymethylpyrimidine kinase (ATP) (HMPK1), EC 2.7.1.49
   4-Amino-5-hydroxymethyl-2-methylpyrimidine + ATP → 4-Amino-2-methyl-5-phosphomethylpyrimidine + ADP + H+  (cytosol)
   Genes: 511145.12.peg.2180

3. phosphomethylpyrimidine kinase (PMPK), EC 2.7.4.7
   4-Amino-2-methyl-5-phosphomethylpyrimidine + ATP → 2-Methyl-4-amino-5-hydroxymethylpyrimidine diphosphate + ADP  (cytosol)
   Genes: 511145.12.peg.2180

4. thiamine-phosphate diphosphorylase (TMPPP), EC 2.5.1.3
   2-Methyl-4-amino-5-hydroxymethylpyrimidine diphosphate + 4-Methyl-5-(2-phosphoethyl)-thiazole + H+ → Diphosphate + Thiamin monophosphate  (cytosol)
   Genes: 511145.12.peg.4107

5. thiamine-phosphate kinase (TMPK), EC 2.7.4.16
   ATP + Thiamin monophosphate → ADP + Thiamine diphosphate  (cytosol)
   Genes: 511145.12.peg.433

6. 4-amino-2-methyl-5-phosphomethylpyrimidine synthetase (AMPMS2)
   5-amino-1-(5-phospho-D-ribosyl)imidazole + H2O + NAD+ → 4-Amino-2-methyl-5-phosphomethylpyrimidine + 2 Formate + 3 H+ + NADH  (cytosol)
   Genes: 511145.12.peg.4090

7. hydroxyethylthiazole kinase (HETZK), EC 2.7.1.50
   4-Methyl-5-(2-hydroxyethyl)-thiazole + ATP → 4-Methyl-5-(2-phosphoethyl)-thiazole + ADP + H+  (cytosol)
   Genes: 511145.12.peg.2181

8. thiazole phosphate synthesis (THZPSN)
   ATP + L-cysteine + 1-deoxy-D-xylulose 5-phosphate + L-tyrosine → 4-Hydroxy-benzyl alcohol + 4-Methyl-5-(2-phosphoethyl)-thiazole + L-alanine + AMP + CO2 + H2O + H+ + Diphosphate  (cytosol)
   Genes: 511145.12.peg.4103 and 511145.12.peg.4104 and 511145.12.peg.4105 and 511145.12.peg.4106

9. thiamine kinase (TMK), EC 2.7.1.89
   ATP + Thiamin → ADP + H+ + Thiamin monophosphate  (cytosol)
   Genes: 511145.12.peg.1150

Genes: 511145.12.peg.4108, 511145.12.peg.4090, 511145.12.peg.2181, 511145.12.peg.2180, 511145.12.peg.4103, 511145.12.peg.4104, 511145.12.peg.4105, 511145.12.peg.4106, 511145.12.peg.1150, 511145.12.peg.433, 511145.12.peg.4107